Phenylalanine, tyrosine and tryptophan biosynthesis in Agarivorans gilvus
Subsystem of KBase model GCF_001420915.1, a genome-scale metabolic model of Agarivorans gilvus. It holds 18 reactions and 14 genes.
The model file names no subsystems; reactions are grouped by the subsystem or pathway that their identifiers have in BiGG, VMH, KEGG or MetaCyc, so a group may be only a fragment of its pathway.

reaction | equation | compartment | EC | gene rule | PMID
ATP:shikimate 3-phosphotransferase | ATP + Shikimate <=> ADP + H+ + 3-phosphoshikimate | cytosol | 2.7.1.71 | AR383_RS09615 | -
Phosphoenolpyruvate:3-phosphoshikimate 5-O-(1-carboxyvinyl)-transferase | Phosphoenolpyruvate + 3-phosphoshikimate <=> Phosphate + 5-O--1-Carboxyvinyl-3-phosphoshikimate | cytosol | 2.5.1.19 | AR383_RS05350 | -
5-O-(1-Carboxyvinyl)-3-phosphoshikimate phosphate-lyase (chorismate-forming) | 5-O--1-Carboxyvinyl-3-phosphoshikimate => Phosphate + Chorismate | cytosol | 4.2.3.5 | - | -
Chorismate pyruvate-lyase (amino-accepting) | L-Glutamine + Chorismate => Pyruvate + L-Glutamate + H+ + Anthranilate | cytosol | 4.1.3.27 | AR383_RS09575 and AR383_RS00115 and AR383_RS00110 | -
N-(5-Phospho-D-ribosyl)anthranilate:pyrophosphate phosphoribosyl-transferase | Anthranilate + PRPP => PPi + H+ + N-5-phosphoribosyl-anthranilate | cytosol | 2.4.2.18 | AR383_RS00105 | -
N-(5-Phospho-beta-D-ribosyl)anthranilate ketol-isomerase | N-5-phosphoribosyl-anthranilate => 1-(2-carboxyphenylamino)-1-deoxyribulose 5-phosphate | cytosol | 5.3.1.24 | - | -
1-(2-Carboxyphenylamino)-1-deoxy-D-ribulose-5-phosphate carboxy-lyase(cyclizing) | H+ + 1-(2-carboxyphenylamino)-1-deoxyribulose 5-phosphate => H2O + CO2 + Indoleglycerol phosphate | cytosol | 4.1.1.48 | - | -
(1S,2R)-1-C-(indol-3-yl)glycerol 3-phosphate D-glyceraldehyde-3-phosphate-lyase | Indoleglycerol phosphate <=> Glyceraldehyde3-phosphate + indol | cytosol | 4.1.2.8, 4.2.1.20 | AR383_RS00095 | -
L-serine hydro-lyase (adding indole; L-tryptophan-forming) | L-Serine + indol => H2O + L-Tryptophan | cytosol | 4.2.1.122, 4.2.1.20 | AR383_RS00095 | -
chorismate pyruvate-lyase (amino-accepting; anthranilate-forming) | NH3 + Chorismate => H2O + Pyruvate + H+ + Anthranilate | cytosol | 4.1.3.27 | AR383_RS09575 and AR383_RS00115 and AR383_RS00110 | -
Chorismate pyruvatemutase | Chorismate => Prephenate | cytosol | 5.4.99.5 | - | -
Prephenate:NAD+ oxidoreductase(decarboxylating) | NAD + Prephenate => NADH + CO2 + p-hydroxyphenylpyruvate | cytosol | 1.3.1.12 | AR383_RS07300 | -
Prephenate:NADP+ oxidoreductase(decarboxylating) | NADP + Prephenate => NADPH + CO2 + p-hydroxyphenylpyruvate | cytosol | 1.3.1.13 | AR383_RS07300 | -
prephenate hydro-lyase (decarboxylating; phenylpyruvate-forming) | H+ + Prephenate => H2O + CO2 + Phenylpyruvate | cytosol | 4.2.1.51, 4.2.1.91 | AR383_RS06050 | -
Shikimate:NADP+ 3-oxidoreductase | NADP + Shikimate <=> NADPH + H+ + 3-Dehydroshikimate | cytosol | 1.1.1.25, 1.1.1.282 | AR383_RS13890 | -
Phosphoenolpyruvate:D-erythrose-4-phosphate C-(1-carboxyvinyl)transferase (phosphate hydrolysing, 2-carboxy-2-oxoethyl-forming) | H2O + Phosphoenolpyruvate + D-Erythrose4-phosphate => Phosphate + DAHP | cytosol | 2.5.1.54, 4.1.2.15 | AR383_RS10370 and AR383_RS07305 | -
2-Dehydro-3-deoxy-D-arabino-heptonate 7-phosphate phosphate-lyase (cyclyzing) | DAHP => Phosphate + 5-Dehydroquinate | cytosol | 4.2.3.4 | AR383_RS09610 | -
3-Dehydroquinate hydro-lyase | 5-Dehydroquinate => H2O + 3-Dehydroshikimate | cytosol | 4.2.1.10 | AR383_RS15650 | -